Lactobacillus plantarum strain Lp90 (Tjmoutinho/Lactobacillus): Cysteine and methionine metabolism
Organism: Lactiplantibacillus plantarum
17 reactions and 18 genes.
The model file names no subsystems; reactions are grouped by the subsystem or pathway that their identifiers have in BiGG, VMH, KEGG or MetaCyc, so a group may be only a fragment of its pathway.

reaction | equation | compartment | EC | gene rule | PMID
rxn00423_c: acetyl-CoA:L-serine O-acetyltransferase | Acetyl-CoA + L-Serine => CoA + O-Acetyl-L-serine | cytosol | 2.3.1.30 | 1590_._142_._peg_._239 | -
rxn01021_c: Methylthioadenosine methylthioribohydrolase | H2O + 5-Methylthioadenosine <=> Adenine + 5-Methylthio-D-ribose | cytosol | 3.2.2.16, 3.2.2.9 | 1590_._142_._peg_._1989 and 1590_._142_._peg_._1989 | -
rxn00143_c: S-Adenosyl-L-homocysteine homocysteinylribohydrolase | H2O + S-Adenosyl-homocysteine <=> Adenine + S-Ribosylhomocysteine | cytosol | 3.2.2.9 | 1590_._142_._peg_._1989 and 1590_._142_._peg_._1989 | -
rxn00566_c: L-Cysteine hydrogen-sulfide-lyase (deaminating; pyruvate-forming) | H2O + L-Cysteine => NH3 + Pyruvate + H+ + H2S | cytosol | 4.1.99.1, 4.4.1.1, 4.4.1.28 | 1590_._142_._peg_._240 | -
rxn05957_c: O4-succinyl-L-homoserine:hydrogen sulfide S-(3-amino-3-carboxypropyl)transferase | H2S + O-Succinyl-L-homoserine => Succinate + Homocysteine | cytosol | 2.5.1.-, 2.5.1.48 | 1590_._142_._peg_._2319 | -
rxn00452_c: S-Adenosyl-L-methionine:L-homocysteine S-methyltransferase | S-Adenosyl-L-methionine + Homocysteine => S-Adenosyl-homocysteine + L-Methionine + H+ | cytosol | 2.1.1.10 | 1590_._142_._peg_._1221 | -
rxn00141_c: S-Adenosyl-L-homocysteine hydrolase | H2O + S-Adenosyl-homocysteine <=> Homocysteine + Adenosine | cytosol | 3.3.1.1 | 1590_._142_._peg_._1496 | -
rxn03052_c: 5-Methyltetrahydropteroyltri-L-glutamate:L-homocysteine S-methyltransferase | Homocysteine + 5-Methyltetrahydropteroyltri-L-glutamate <=> L-Methionine + Tetrahydropteroyltri-L-glutamate | cytosol | 2.1.1.14 | 1590_._142_._peg_._1277 or 1590_._142_._peg_._1711 | -
rxn00126_c: ATP:L-methionine S-adenosyltransferase | H2O + ATP + L-Methionine => Phosphate + PPi + S-Adenosyl-L-methionine + H+ | cytosol | 2.5.1.6 | 1590_._142_._peg_._1224 | -
rxn05108_c: 2-keto-4-methylthiobutyrate transamination | L-Glutamate + 4-methylthio 2-oxobutyrate <=> 2-Oxoglutarate + L-Methionine | cytosol | 2.6.1.5, 2.6.1.57 | 1590_._142_._peg_._323 | -
rxn00952_c: O-acetyl-L-homoserine:hydrogen sulfide S-(3-amino-3-carboxypropyl)transferase | H2S + O-Acetyl-L-homoserine => Acetate + Homocysteine | cytosol | 2.5.1.49, 4.2.99.10 | 1590_._142_._peg_._2319 | -
rxn02302_c: O-Acetyl-L-homoserine succinate-lyase (adding cysteine) | L-Cysteine + O-Acetyl-L-homoserine <=> Acetate + H+ + Cystathionine | cytosol | 2.5.1.48 | 1590_._142_._peg_._2390 | -
rxn01303_c: Acetyl-CoA:L-homoserine O-acetyltransferase | Acetyl-CoA + L-Homoserine <=> CoA + O-Acetyl-L-homoserine | cytosol | 2.3.1.31 | 1590_._142_._peg_._477 | -
rxn06078_c: O-acetyl-L-homoserine acetate-lyase (L-homocysteine forming) | H2S2O3 + O-Acetyl-L-homoserine + trdrd => Acetate + H+ + Sulfite + Homocysteine + trdox | cytosol | - | 1590_._142_._peg_._2319 | -
rxn02228_c: 3-Mercaptolactate:NAD+ oxidoreductase | NAD + 3-Mercaptolactate <=> NADH + H+ + Mercaptopyruvate | cytosol | 1.1.1.27 | 1590_._142_._peg_._1002 or 1590_._142_._peg_._1176 or 1590_._142_._peg_._2164 or 1590_._142_._peg_._332 or 1590_._142_._peg_._485 | -
rxn01304_c: Succinyl-CoA:L-homoserine O-succinyltransferase | Succinyl-CoA + L-Homoserine => CoA + O-Succinyl-L-homoserine | cytosol | 2.3.1.46 | 1590_._142_._peg_._2320 | -
rxn00740_c: O-Succinyl-L-homoserine succinate-lyase (deaminating; 2-oxobutanoate-forming) | H2O + O-Succinyl-L-homoserine => NH3 + Succinate + H+ + 2-Oxobutyrate | cytosol | 2.5.1.48, 4.3.1.- | 1590_._142_._peg_._2390 | -